One subsystem of Gut microbiome atlas model msp_0334, a genome-scale metabolic model of Erysipelotrichaceae bacterium 5 2 54FAA / [Eubacterium] sp. 3 1 31 (metagenomic species pangenome msp_0334): 7 reactions.
The model file names no subsystems; reactions are grouped by the subsystem or pathway that their identifiers have in BiGG, VMH, KEGG or MetaCyc, so a group may be only a fragment of its pathway.

1. N-Formylanthranilate amidohydrolase, EC 3.5.1.9
   H2O + Formylanthranilate <-> Formate + H+ + Anthranilate  (cytosol)

2. N-Formyl-L-kynurenine amidohydrolase, EC 3.5.1.9
   H2O + N-Formylkynurenine <-> Formate + H+ + L-Kynurenine  (cytosol)

3. Aryl-formylamine amidohydrolase, EC 3.5.1.9
   H2O + 5-Hydroxy-N-formylkynurenine <-> Formate + H+ + 5-Hydroxykynurenine  (cytosol)

4. Indole-3-acetaldehyde:NAD+ oxidoreductase, EC 1.2.1.3
   H2O + NAD + Indoleacetaldehyde -> NADH + 2 H+ + Indoleacetate  (cytosol)

5. 3-Indoleacetonitrile aminohydrolase, EC 3.5.5.1
   2 H2O + 3-Indoleacetonitrile <-> NH3 + Indoleacetate  (cytosol)

6. Indole-3-acetamide amidohydrolase, EC 3.5.1.4
   H2O + Indole-3-acetamide -> NH3 + Indoleacetate  (cytosol)

7. 5-Hydroxyindoleacetaldehyde:NAD+ oxidoreductase, EC 1.2.1.3
   H2O + NAD + 5-Hydroxyindoleacetaldehyde -> NADH + 2 H+ + 5-Hydroxyindoleacetate  (cytosol)

Subsystem: Tryptophan metabolism